Nostoc-punctiforme (paromita98/RECONSTRUCTION-OF-GENOME-SCALE-METABOLIC-MODEL): glycogen degradation I
Organism: Nostoc punctiforme
24 reactions and 5 genes.

reaction | equation | compartment | EC | gene rule | PMID
rxn00575_c0: sucrose glucohydrolase | H2O + Sucrose → D-Glucose + D-Fructose | cytosol | 3.2.1.26, 3.2.1.48 | NC_010628_1_1979007_1980329 or NC_010628_1_5762654_5763949 or NC_010628_1_7510839_7509406 | -
rxn00216_c0: ATP:D-glucose 6-phosphotransferase | D-Glucose + ATP → H+ + ADP + D-glucose-6-phosphate | cytosol | 2.7.1.1, 2.7.1.2 | - | -
rxn00704_c0: alpha-D-Glucose 1-phosphate 1,6-phosphomutase | Glucose-1-phosphate ⇌ D-glucose-6-phosphate | cytosol | 5.4.2.2, 2.7.5.1 | - | -
rxn08126_c0: Amylomaltase (maltotriose) | Maltose + Amylotriose ⇌ D-Glucose + Maltotetraose | cytosol | 2.4.1.25, 2.4.1.3 | NC_010628_1_7182824_7184314 | -
rxn08127_c0: Amylomaltase (maltotetraose) | Maltose + Maltotetraose ⇌ D-Glucose + Maltopentaose | cytosol | 2.4.1.25, 2.4.1.3 | NC_010628_1_7182824_7184314 | -
rxn08128_c0: Amylomaltase (maltopentaose) | Maltose + Maltopentaose ⇌ D-Glucose + Maltohexaose | cytosol | 2.4.1.25, 2.4.1.3 | NC_010628_1_7182824_7184314 | -
rxn08129_c0: Amylomaltase (maltohexaose) | Maltose + Maltohexaose ⇌ D-Glucose + Maltoheptaose | cytosol | 2.4.1.25, 2.4.1.3 | NC_010628_1_7182824_7184314 | -
rxn00778_c0: D-Ribose 1,5-phosphomutase | Ribose 1-phosphate ⇌ ribose-5-phosphate | cytosol | 5.4.2.2, 2.7.5.1 | - | -
rxn02379_c0: alpha-D-Hexose 1-phosphate 1,6-phosphomutase | alpha-D-Hexose 1-phosphate ⇌ alpha-D-Hexose 6-phosphate | cytosol | 5.4.2.2, 2.7.5.1 | - | -
rxn05746_c0: Maltodextrin glucosidase (maltotriose) | H2O + Amylotriose → D-Glucose + Maltose | cytosol | 3.2.1.20 | NC_010628_1_7510839_7509406 | -
rxn00022_c0: maltose glucohydrolase | H2O + Maltose → 2 D-Glucose | cytosol | 3.2.1.20 | NC_010628_1_7510839_7509406 | -
rxn06096_c0: 1,4-alpha-D-Glucan:orthophosphate alpha-D-glucosyltransferase | Phosphate + Starch → Glucose-1-phosphate + Amylose | cytosol | 2.4.1.1 | NC_010628_1_6341400_6343478 | -
rxn10363_c0: glycogen phosphorylase | Phosphate + branching glycogen ⇌ Glucose-1-phosphate + glycogen(n-1)branch | cytosol | 2.4.1.1 | NC_010628_1_6341400_6343478 | -
rxn12204_c0: alpha-D-glucose 1,6-phosphomutase | Glucose-1-phosphate ⇌ beta-D-Glucose 6-phosphate | cytosol | 5.4.2.2, 2.7.5.1 | - | -
rxn09989_c0: Maltodextrin glucosidase (dextrin) | 5 H2O + Dextrin → 6 D-Glucose | cytosol | 3.2.1.20 | NC_010628_1_7510839_7509406 | -
rxn15010_c0: maltose glucohydrolase | H2O + alpha-Maltose → 2 ALPHA-D-GLUCOSE | cytosol | 3.2.1.20 | NC_010628_1_7510839_7509406 | -
rxn15249_c0: ATP:alpha-D-glucose 6-phosphotransferase | ATP + ALPHA-D-GLUCOSE → H+ + ADP + 6-O-phosphonato-alpha-D-glucopyranose | cytosol | 2.7.1.1, 2.7.1.2 | - | -
rxn15011_c0: maltose glucohydrolase | H2O + beta-Maltose → 2 ALPHA-D-GLUCOSE | cytosol | 3.2.1.20 | NC_010628_1_7510839_7509406 | -
rxn15067_c0: sucrose glucohydrolase | H2O + Sucrose → D-Fructose + beta-D-Glucose | cytosol | 3.2.1.20 | NC_010628_1_7510839_7509406 | -
rxn01169_c0: ATP:beta-D-glucose 6-phosphotransferase | ATP + beta-D-Glucose → H+ + ADP + beta-D-Glucose 6-phosphate | cytosol | 2.7.1.1, 2.7.1.2 | - | -
rxn15068_c0: sucrose glucohydrolase | H2O + Sucrose → D-Fructose + ALPHA-D-GLUCOSE | cytosol | 3.2.1.20 | NC_010628_1_7510839_7509406 | -
rxn15115_c0: D-Ribose 1,5-phosphomutase | Ribose 1-phosphate ⇌ alpha-D-Ribose 5-phosphate | cytosol | 5.4.2.2, 2.7.5.1 | - | -
rxn15594_c0: R06185 | Phosphate + Dextrin → Glucose-1-phosphate + Amylose | cytosol | 2.4.1.1 | NC_010628_1_6341400_6343478 | -
rxn90024_c0: maltodextrin glucosidase | 3 H2O + Maltodextrin → 4 D-Glucose | cytosol | 3.2.1.20 | NC_010628_1_7510839_7509406 | -